Lipopolysaccharide biosynthesis in Rickettsia akari str. Hartford
Subsystem of KBase model GCF_000018205.1, a genome-scale metabolic model of Rickettsia akari str. Hartford. It holds 18 reactions and 8 genes.
The model file names no subsystems; reactions are grouped by the subsystem or pathway that their identifiers have in BiGG, VMH, KEGG or MetaCyc, so a group may be only a fragment of its pathway.

- H2O + Phosphoenolpyruvate + D-Arabinose5-phosphate => Phosphate + 3-Deoxy-D-manno-octulosonate8-phosphate in the cytosol. phosphoenolpyruvate:D-arabinose-5-phosphate C-(1-carboxyvinyl)transferase (phosphate-hydrolysing, 2-carboxy-2-oxoethyl-forming) (EC 2.5.1.55, 4.1.2.16), encoded by A1C_RS00445. KEGG R03254.
- H2O + 3-Deoxy-D-manno-octulosonate8-phosphate => Phosphate + KDO in the cytosol. 3-Deoxy-D-manno-octulosonate-8-phosphate 8-phosphohydrolase (EC 3.1.3.45), no gene assigned. KEGG R03350.
- CTP + KDO => PPi + H+ + CMP-KDO in the cytosol. CTP:3-deoxy-D-manno-octulosonate cytidylyltransferase (EC 2.7.7.38), encoded by A1C_RS02550. KEGG R03351.
- CMP-KDO + KDO-lipid IV(A) <=> CMP + H+ + kdo2-lipid iva in the cytosol. CMP-3-deoxy-D-manno-oct-2-ulosonate:(KDO)-lipid IVA 3-deoxy-D-manno-oct-2-ulosonate transferase (EC 2.4.99.13), encoded by A1C_RS02770. KEGG R06285.
- kdo2-lipid iva + Dodecanoyl-ACP => Lauroyl-KDO2-lipid IV(A) + ACP in the cytosol. Endotoxin Synthesis (lauroyl transferase) (EC 2.3.1.-, 2.3.1.241), encoded by A1C_RS04970. KEGG R05146.
- Lauroyl-KDO2-lipid IV(A) + Myristoyl-ACP => kdo2-lipid a + ACP in the cytosol. Endotoxin Synthesis (myristoyl transferase) (EC 2.3.1.-), no gene assigned. KEGG R05075.
- CMP-KDO + Lipid IV(A) <=> CMP + H+ + KDO-lipid IV(A) in the cytosol. CMP-3-deoxy-D-manno-oct-2-ulosonate:lipid IVA 3-deoxy-D-manno-oct-2-ulosonate transferase (EC 2.4.99.12), encoded by A1C_RS02770. KEGG R04658.
- Sedoheptulose7-phosphate => D-Glycero-D-manno-heptose7-phosphate in the cytosol. D-glycero-beta-D-manno-heptose-7-phosphate aldose-ketose-isomerase (EC 5.3.1.28), no gene assigned. KEGG R09768.
- ATP + D-Glycero-D-manno-heptose7-phosphate => ADP + H+ + D-Glycero-D-manno-heptose1-7-bisphosphate in the cytosol. ATP:D-glycero-beta-D-manno-heptose 7-phosphate 1-phosphotransferase (EC 2.7.1.167), no gene assigned. KEGG R05646.
- H2O + D-Glycero-D-manno-heptose1-7-bisphosphate => Phosphate + D-Glycero-D-manno-heptose1-phosphate in the cytosol. D-glycero-beta-D-manno-heptose 1,7-bisphosphate 7-phosphohydrolase (EC 3.1.3.82), no gene assigned. KEGG R05647.
- ATP + D-Glycero-D-manno-heptose1-phosphate => PPi + ADP-D-glycero-D-manno-heptose in the cytosol. ATP:D-glycero-beta-D-manno-heptose 1-phosphate adenylyltransferase (EC 2.7.7.70), no gene assigned. KEGG R05644.
- ADP-D-glycero-D-manno-heptose => ADP-L-glycero-D-manno-heptose in the cytosol. ADP-D-glycero-D-manno-heptose 6-epimerase (EC 5.1.3.20), no gene assigned. KEGG R05176.
- UDP-N-acetylglucosamine + H+ + HMA => UDP-3-O-(beta-hydroxymyristoyl)-N-acetylglucosamine + ACP in the cytosol. (R)-3-Hydroxytetradecanoly-[acyl-carrier-protein]:UDP-N-acetyl-glucosamine 3-O-(3-hydroxytetradecanoyl)transferase (EC 2.3.1.129), no gene assigned. KEGG R04567.
- H2O + UDP-3-O-(beta-hydroxymyristoyl)-N-acetylglucosamine <=> Acetate + UDP-3-O-(beta-hydroxymyristoyl)-D-glucosamine in the cytosol. UDP-3-O-[(3R)-3-hydroxymyristoyl]-N-acetylglucosamine amidohydrolase (EC 3.5.1.108), encoded by A1C_RS01675. KEGG R04587.
- UDP-3-O-(beta-hydroxymyristoyl)-D-glucosamine + HMA => UDP-2,3-bis(3-hydroxytetradecanoyl)glucosamine + ACP in the cytosol. (3R)-3-hydroxymyristoyl-[acyl-carrier protein]:UDP-3-O-[(3R)-3-hydroxymyristoyl]-alpha-D-glucosamine N-acetyltransferase (EC 2.3.1.191), encoded by A1C_RS00040. KEGG R04550.
- UDP-2,3-bis(3-hydroxytetradecanoyl)glucosamine + Lipid X <=> UDP + Lipid A disaccharide in the cytosol. UDP-2,3-bis(3-hydroxytetradecanoyl)glucosamine:2,3-bis-(3-hydroxytetradecanoyl)-alpha-D-glucosaminyl-1-phosphate 2,3-bis(3-hydroxytetradecanoyl)-glucosaminyltransferase (EC 2.4.1.182), encoded by A1C_RS02165. KEGG R04606.
- ATP + Lipid A disaccharide <=> ADP + H+ + Lipid IV(A) in the cytosol. ATP:2,3,2',3'-tetrakis(3-hydroxytetradecanoyl)-D-glucosaminyl-beta-D-1,6-glucosaminyl-alpha-phosphate 4-O'-phosphotransferase (EC 2.7.1.130), encoded by A1C_RS04975. KEGG R04657.
- H2O + UDP-2,3-bis(3-hydroxytetradecanoyl)glucosamine => 2 H+ + UMP + Lipid X in the cytosol. UDP-2,3-bis[(3R)-3-hydroxymyristoyl]-alpha-D-glucosamine 2,3-bis[(3R)-3-hydroxymyristoyl]-beta-D-glucosaminyl 1-phosphate phosphohydrolase (EC 3.6.1.54), no gene assigned. KEGG R04549.